Organism: Campylobacter fetus subsp. fetus 82-40
Category: Metabolite Pathway / Metabolic
Propagated by homology from SMP0000938

Description
The pathways of the metabolism of phenylalaline begins with the conversion of chorismate to prephenate through a P-protein (chorismate mutase:pheA). Prephenate then interacts with a hydrogen ion through the same previous enzyme resulting in a release of carbon dioxide, water and a phenolpyruvic acid. Three enzymes those enconde by tyrB, aspC and ilvE are involved in catalyzing the third step of these pathways, all three can contribute to the synthesis of phenylalanine: only tyrB and aspC contribute to biosynthesis of tyrosine. Phenolpyruvic acid can also be obtained from a reversivle reaction with ammonia, a reduced acceptor and a D-amino acid dehydrogenase, resulting in a water, an acceptor and a D-phenylalanine, which can be then transported into the periplasmic space by aromatic amino acid exporter. L-phenylalanine also interacts in two reversible reactions, one involved with oxygen through a catalase peroxidase resulting in a carbon dioxide and 2-phenylacetamide. The other reaction involved an interaction with oxygen through a phenylalanine aminotransferase resulting in a oxoglutaric acid and phenylpyruvic acid. L-phenylalanine can be imported into the cytoplasm through an aromatic amino acid:H+ symporter AroP. The compound can also be imported into the periplasmic space through a transporter: L-amino acid efflux transporter.

Pathway: Phenylalanine Metabolism (SMP0438506)